One subsystem of AGORA2 Escherichia coli BL21, a genome-scale metabolic model of Escherichia coli BL21, version 2.01: 30 reactions and 22 genes.

1. 3-deoxy-D-manno-octulosonic-acid 8-phosphate synthease, reversible, EC 2.5.1.55
   D-Arabinose 5-phosphate + Water + Phosphoenolpyruvate ⇌ 3-Deoxy-D-manno-octulosonate 8-phosphate + hydrogenphosphate  (cytosol)
   Genes: SR36_RS06145

2. 3-deoxy-manno-octulosonate-8-phosphatase, EC 3.1.3.45
   Water + 3-Deoxy-D-manno-octulosonate 8-phosphate → 3-Deoxy-D-manno-2-octulosonate + hydrogenphosphate  (cytosol)
   Genes: SR36_RS15750

3. 3-deoxy-manno-octulosonate cytidylyltransferase, EC 2.7.7.38
   CTP + 3-Deoxy-D-manno-2-octulosonate → CMP-3-deoxy-D-manno-octulosonate + Diphosphate  (cytosol)
   Genes: SR36_RS14460 or SR36_RS04690

4. 3-deoxy-D-manno-octulosonic acid transferase, EC 2.4.99.13
   CMP-3-deoxy-D-manno-octulosonate + KDO-lipid IV(A) ⇌ CMP + proton + KDO(2)-lipid IV(A)  (cytosol)

5. Endotoxin Synthesis (lauroyl transferase), EC 2.3.1.-
   Dodecanoyl-ACP (n-C12:0ACP) + KDO(2)-lipid IV(A) → acyl carrier protein + KDO(2)-lipid IV(A) with laurate  (cytosol)
   Genes: SR36_RS11660 or SR36_RS05405 or SR36_RS09405

6. Endotoxin Synthesis (myristoyl transferase), EC 2.3.1.-
   KDO(2)-lipid IV(A) with laurate + Myristoyl-ACP (n-C14:0ACP) → acyl carrier protein + KDO(2)-lipid (A)  (cytosol)

7. heptosyltransferase I (LPS core synthesis), EC 2.4.1.-
   ADP-L-glycero-D-manno-heptose + KDO(2)-lipid (A) → ADP + proton + heptosyl-kdo2-lipidA  (cytosol)
   Genes: SR36_RS17980

8. heptosyltransferase II (LPS core synthesis), EC 2.4.1.-
   ADP-L-glycero-D-manno-heptose + heptosyl-kdo2-lipidA → ADP + proton + heptosyl-heptosyl-kdo2-lipidA  (cytosol)
   Genes: SR36_RS17975

9. LPS heptose kinase I (LPS core synthesis), EC 2.7.1.166
   ATP + heptosyl-heptosyl-kdo2-lipidA → ADP + proton + phospho-heptosyl-heptosyl-kdo2-lipidA  (cytosol)
   Genes: SR36_RS18025

10. heptosyltransferase III (LPS core synthesis), EC 2.4.1.-
   ADP-L-glycero-D-manno-heptose + phospho-heptosyl-heptosyl-kdo2-lipidA → ADP + proton + heptosyl-phospho-heptosyl-heptosyl-kdo2-lipidA  (cytosol)
   Genes: SR36_RS18035

11. LPS heptose kinase II (LPS core synthesis), EC 2.7.1.167
   ATP + heptosyl-phospho-heptosyl-heptosyl-kdo2-lipidA → ADP + proton + phospho-heptosyl-phospho-heptosyl-heptosyl-kdo2-lipidA  (cytosol)
   Genes: SR36_RS18000

12. 3-deoxy-D-manno-octulosonic acid transferase III (LPS core biosynthesis), EC 2.4.99.12
   CMP-3-deoxy-D-manno-octulosonate + phospho-heptosyl-phospho-heptosyl-heptosyl-kdo2-lipidA → CMP + proton + kdo-phospho-heptosyl-phospho-heptosyl-heptosyl-kdo2-lipidA  (cytosol)

13. rhamnosyltransferase I (LPS core biosynthesis), EC 2.4.1.-
   dTDP-L-rhamnose + kdo-phospho-heptosyl-phospho-heptosyl-heptosyl-kdo2-lipidA → dTDP + proton + inner core oligosaccharide lipid A (E coli)  (cytosol)

14. glucosyltransferase I (LPS core synthesis), EC 2.4.1.-
   inner core oligosaccharide lipid A (E coli) + UDPglucose → glucosyl-inner core oligosaccharide lipid A + proton + UDP  (cytosol)
   Genes: SR36_RS18030

15. galactosyltransferase I (LPS core synthesis), EC 2.4.1.-
   glucosyl-inner core oligosaccharide lipid A + UDPglucose → galactosyl-glucosyl-inner core oligosaccharide lipid A + proton + UDP  (cytosol)

16. glucosyltransferase II (LPS core synthesis), EC 2.4.1.-
   galactosyl-glucosyl-inner core oligosaccharide lipid A + UDPglucose → glucosyl-galactosyl-glucosyl-inner core oligosaccharide lipid A + proton + UDP  (cytosol)

17. glucosyltransferase III (LPS core synthesis), EC 2.4.1.-
   glucosyl-galactosyl-glucosyl-inner core oligosaccharide lipid A + UDPglucose → glucosyl-glucosyl-galactosyl-glucosyl-inner core oligosaccharide lipid A + proton + UDP  (cytosol)
   Genes: SR36_RS17995

18. heptosyltransferase IV (LPS core synthesis), EC 2.4.1.56
   ADP-L-glycero-D-manno-heptose + glucosyl-glucosyl-galactosyl-glucosyl-inner core oligosaccharide lipid A → ADP + core oligosaccharide lipid A + proton  (cytosol)

19. 3-deoxy-D-manno-octulosonic acid transferase, EC 2.4.99.12
   CMP-3-deoxy-D-manno-octulosonate + 2,3,23-Tetrakis(beta-hydroxymyristoyl)-D-glucosaminyl-1,6-beta-D-glucosamine 1,4-bisphosphate → CMP + proton + KDO-lipid IV(A)  (cytosol)

20. sedoheptulose 7-phosphate isomerase (reversible), EC 5.3.1.-
   Sedoheptulose 7-phosphate ⇌ D-Glycero-D-manno-heptose 7-phosphate  (cytosol)

21. D-glycero-D-manno-heptose 7-phosphate kinase, EC 2.7.1.167, 2.7.7.70
   ATP + D-Glycero-D-manno-heptose 7-phosphate → ADP + D-Glycero-D-manno-heptose 1,7-bisphosphate + proton  (cytosol)

22. D-glycero-D-manno-heptose 1,7-bisphosphate phosphatase, EC 3.1.3.82, 3.1.3.83
   D-Glycero-D-manno-heptose 1,7-bisphosphate + Water → D-Glycero-D-manno-heptose 1-phosphate + hydrogenphosphate  (cytosol)
   Genes: SR36_RS01030

23. D-glycero-D-manno-hepose 1-phosphate adenyltransferase, EC 2.7.1.167, 2.7.7.70
   ATP + D-Glycero-D-manno-heptose 1-phosphate + proton → ADP-D-glycero-D-manno-heptose + Diphosphate  (cytosol)

24. ADP-D-glycero-D-manno-heptose epimerase, EC 5.1.3.20
   ADP-D-glycero-D-manno-heptose → ADP-L-glycero-D-manno-heptose  (cytosol)
   Genes: SR36_RS17970

25. dTDP-4-dehydrorhamnose reductase, reversible, EC 1.1.1.133
   dTDP-4-dehydro-6-deoxy-L-mannose(2-) + proton + Nicotinamide adenine dinucleotide phosphate - reduced ⇌ dTDP-L-rhamnose + Nicotinamide adenine dinucleotide phosphate  (cytosol)
   Genes: SR36_RS10050

26. UDP-3-O-acetylglucosamine deacetylase, EC 3.5.1.108
   Water + UDP-3-O-(3-hydroxytetradecanoyl)-N-acetylglucosamine → Acetate + UDP-3-O-(3-hydroxytetradecanoyl)-D-glucosamine  (cytosol)
   Genes: SR36_RS00505

27. UDP-3-O-(3-hydroxymyristoyl)glucosamine acyltransferase, EC 2.3.1.191
   (R)-3-Hydroxytetradecanoyl-[acyl-carrier protein] + UDP-3-O-(3-hydroxytetradecanoyl)-D-glucosamine → acyl carrier protein + proton + UDP-2,3-bis(3-hydroxytetradecanoyl)glucosamine  (cytosol)
   Genes: SR36_RS00920

28. Lipid A disaccaride synthase, EC 2.4.1.182
   2,3-Bis(3-hydroxytetradecanoyl)-beta-D-glucosaminyl 1-phosphate + UDP-2,3-bis(3-hydroxytetradecanoyl)glucosamine → proton + Lipid A Disaccharide + UDP  (cytosol)
   Genes: SR36_RS00935

29. Tetraacyldisaccharide 4kinase, EC 2.7.1.130
   ATP + Lipid A Disaccharide → ADP + proton + 2,3,23-Tetrakis(beta-hydroxymyristoyl)-D-glucosaminyl-1,6-beta-D-glucosamine 1,4-bisphosphate  (cytosol)
   Genes: SR36_RS04675

30. UDP-sugar hydrolase, EC 3.6.1.45
   Water + UDP-2,3-bis(3-hydroxytetradecanoyl)glucosamine → 2 proton + 2,3-Bis(3-hydroxytetradecanoyl)-beta-D-glucosaminyl 1-phosphate + UMP  (cytosol)
   Genes: SR36_RS02465

Subsystem: Lipopolysaccharide biosynthesis